Vibrio natriegens (jmcamza/biotech-strains-gems): Glycine, serine, alanine, and threonine metabolism
Organism: Vibrio natriegens
3 reactions and 3 genes.
The model file names no subsystems; reactions are grouped by the subsystem or pathway that their identifiers have in BiGG, VMH, KEGG or MetaCyc, so a group may be only a fragment of its pathway.

- L-2-Amino-3-oxobutanoate + CoA -> Acetyl-CoA + Glycine in the cytosol. Glycine C acetyltransferase  irreversible (EC 2.3.1.37), encoded by WP_020333441.1.
- L-Allo-threonine -> Acetaldehyde + Glycine in the cytosol. L-allo-Threonine Aldolase (EC 4.1.2.5), encoded by WP_014231041.1 or WP_065303555.1.
- L-Threonine -> Acetaldehyde + Glycine in the cytosol. Threonine aldolase (EC 4.1.2.5), encoded by WP_014231041.1 or WP_065303555.1.

Genes: WP_020333441.1, WP_014231041.1, WP_065303555.1